Glycerophospholipid metabolism in Yokenella regensburgei ATCC 49455 (part 2 of 2)
Subsystem of EMBL GEMs Yokenella regensburgei ATCC 49455, a genome-scale metabolic model of Yokenella regensburgei ATCC 49455. It holds 224 reactions and 27 genes.
The model file names no subsystems; reactions are grouped by the subsystem or pathway that their identifiers have in BiGG, VMH, KEGG or MetaCyc, so a group may be only a fragment of its pathway.

reaction | equation | compartment | EC | gene rule | PMID
LPLIPAL2A160: Lysophospholipase L2 (2-acylglycerophosphotidate, n-C16:0) | 2-hexadecanoyl-sn-glycerol 3-phosphate + H2O => Glycerol 3-phosphate + 2 H+ + Hexadecanoate (n-C16:0) | cytosol | 3.1.1.5 | pldB [WP_038252966_1] | -
LPLIPAL2A161: Lysophospholipase L2 (2-acylglycerophosphotidate, n-C16:1) | 2-hexadec-9-enoyl-sn-glycerol 3-phosphate + H2O => Glycerol 3-phosphate + 2 H+ + Hexadecenoate (n-C16:1) | cytosol | - | pldB [WP_038252966_1] | -
LPLIPAL2A180: Lysophospholipase L2 (2-acylglycerophosphotidate, n-C18:0) | 2-octadecanoyl-sn-glycerol 3-phosphate + H2O => Glycerol 3-phosphate + 2 H+ + Octadecanoate (n-C18:0) | cytosol | 3.1.1.5 | pldB [WP_038252966_1] | -
LPLIPAL2A181: Lysophospholipase L2 (2-acylglycerophosphotidate, n-C18:1) | 2-octadec-11-enoyl-sn-glycerol 3-phosphate + H2O => Glycerol 3-phosphate + 2 H+ + Octadecenoate (n-C18:1) | cytosol | - | pldB [WP_038252966_1] | -
LPLIPAL2E120: Lysophospholipase L2 (2-acylglycerophosphoethanolamine, n-C12:0) | 2-Acyl-sn-glycero-3-phosphoethanolamine (n-C12:0) + H2O => Dodecanoate (n-C12:0) + Sn-Glycero-3-phosphoethanolamine + H+ | cytosol | - | pldB [WP_038252966_1] | -
GPDDA2: Glycerophosphodiester phosphodiesterase (Glycerophosphoethanolamine) | Sn-Glycero-3-phosphoethanolamine + H2O => Ethanolamine + Glycerol 3-phosphate + H+ | cytosol | 3.1.4.46 | ugpQ [WP_038253860_1] or WP_038256307.1 or WP_038256658.1 | -
LPLIPAL2E140: Lysophospholipase L2 (2-acylglycerophosphoethanolamine, n-C14:0) | 2-Acyl-sn-glycero-3-phosphoethanolamine (n-C14:0) + H2O => Sn-Glycero-3-phosphoethanolamine + H+ + Tetradecanoate (n-C14:0) | cytosol | - | pldB [WP_038252966_1] | -
LPLIPAL2E141: Lysophospholipase L2 (2-acylglycerophosphoethanolamine, n-C14:1) | 2-Acyl-sn-glycero-3-phosphoethanolamine (n-C14:1) + H2O => Sn-Glycero-3-phosphoethanolamine + H+ + Tetradecenoate (n-C14:1) | cytosol | - | pldB [WP_038252966_1] | -
LPLIPAL2E160: Lysophospholipase L2 (2-acylglycerophosphoethanolamine, n-C16:0) | 2-Acyl-sn-glycero-3-phosphoethanolamine (n-C16:0) + H2O => Sn-Glycero-3-phosphoethanolamine + H+ + Hexadecanoate (n-C16:0) | cytosol | 3.1.1.5 | pldB [WP_038252966_1] | -
LPLIPAL2E161: Lysophospholipase L2 (2-acylglycerophosphoethanolamine, n-C16:1) | 2-Acyl-sn-glycero-3-phosphoethanolamine (n-C16:1) + H2O => Sn-Glycero-3-phosphoethanolamine + H+ + Hexadecenoate (n-C16:1) | cytosol | - | pldB [WP_038252966_1] | -
LPLIPAL2E180: Lysophospholipase L2 (2-acylglycerophosphoethanolamine, n-C18:0) | 2-Acyl-sn-glycero-3-phosphoethanolamine (n-C18:0) + H2O => Sn-Glycero-3-phosphoethanolamine + H+ + Octadecanoate (n-C18:0) | cytosol | 3.1.1.5 | pldB [WP_038252966_1] | -
LPLIPAL2E181: Lysophospholipase L2 (2-acylglycerophosphoethanolamine, n-C18:1) | 2-Acyl-sn-glycero-3-phosphoethanolamine (n-C18:1) + H2O => Sn-Glycero-3-phosphoethanolamine + H+ + Octadecenoate (n-C18:1) | cytosol | - | pldB [WP_038252966_1] | -
LPLIPAL2G120: Lysophospholipase L2 (2-acylglycerophosphoglycerol, n-C12:0) | 2-Acyl-sn-glycero-3-phosphoglycerol (n-C12:0) + H2O => Dodecanoate (n-C12:0) + Glycerophosphoglycerol + H+ | cytosol | - | pldB [WP_038252966_1] | -
GPDDA4: Glycerophosphodiester phosphodiesterase (Glycerophosphoglycerol) | Glycerophosphoglycerol + H2O => Glycerol + Glycerol 3-phosphate + H+ | cytosol | 3.1.4.46 | ugpQ [WP_038253860_1] or WP_038256307.1 | -
LPLIPAL2G140: Lysophospholipase L2 (2-acylglycerophosphoglycerol, n-C14:0) | 2-Acyl-sn-glycero-3-phosphoglycerol (n-C14:0) + H2O => Glycerophosphoglycerol + H+ + Tetradecanoate (n-C14:0) | cytosol | - | pldB [WP_038252966_1] | -
LPLIPAL2G141: Lysophospholipase L2 (2-acylglycerophosphoglycerol, n-C14:1) | 2-Acyl-sn-glycero-3-phosphoglycerol (n-C14:1) + H2O => Glycerophosphoglycerol + H+ + Tetradecenoate (n-C14:1) | cytosol | - | pldB [WP_038252966_1] | -
LPLIPAL2G160: Lysophospholipase L2 (2-acylglycerophosphoglycerol, n-C16:0) | 2-Acyl-sn-glycero-3-phosphoglycerol (n-C16:0) + H2O => Glycerophosphoglycerol + H+ + Hexadecanoate (n-C16:0) | cytosol | - | pldB [WP_038252966_1] | -
LPLIPAL2G161: Lysophospholipase L2 (2-acylglycerophosphoglycerol, n-C16:1) | 2-Acyl-sn-glycero-3-phosphoglycerol (n-C16:1) + H2O => Glycerophosphoglycerol + H+ + Hexadecenoate (n-C16:1) | cytosol | - | pldB [WP_038252966_1] | -
LPLIPAL2G180: Lysophospholipase L2 (2-acylglycerophosphoglycerol, n-C18:0) | 2-Acyl-sn-glycero-3-phosphoglycerol (n-C18:0) + H2O => Glycerophosphoglycerol + H+ + Octadecanoate (n-C18:0) | cytosol | - | pldB [WP_038252966_1] | -
LPLIPAL2G181: Lysophospholipase L2 (2-acylglycerophosphoglycerol, n-C18:1) | 2-Acyl-sn-glycero-3-phosphoglycerol (n-C18:1) + H2O => Glycerophosphoglycerol + H+ + Octadecenoate (n-C18:1) | cytosol | - | pldB [WP_038252966_1] | -
PGPP120pp: Phosphatidylglycerol phosphate phosphatase (periplasm, n-C14:0) | H2O + Phosphatidylglycerophosphate (didodecanoyl, n-C12:0) => Phosphatidylglycerol (didodecanoyl, n-C12:0) + Phosphate | periplasm | 3.1.3.27 | pgpA [WP_038254232_1] or WP_038257866.1 | -
CLPNS120pp: Cardiolipin synthase (periplasmic, n-C12:0) | 2 Phosphatidylglycerol (didodecanoyl, n-C12:0) <=> Cardiolipin (tetradodecanoyl, n-C12:0) + Glycerol | periplasm | - | cls [WP_006820216_1] or WP_038258799.1 | -
CLPNH120pp: Cardiolipin hydrolase (periplasm, n-C12:0) | Cardiolipin (tetradodecanoyl, n-C12:0) + H2O => H+ + 1,2-didodecanoyl-sn-glycerol 3-phosphate + Phosphatidylglycerol (didodecanoyl, n-C12:0) | periplasm | - | - | -
PLIPA1A120pp: Phospholipase A1 (phosphatidate, n-C12:0) (periplasm) | H2O + 1,2-didodecanoyl-sn-glycerol 3-phosphate => 2-dodecanoyl-sn-glycerol 3-phosphate + Dodecanoate (n-C12:0) | periplasm | 3.1.1.32 | pldA [WP_038252972_1] | -
PLIPA2A120pp: Phospholipase A2 (phosphatidate, n-C12:0) (periplasm) | H2O + 1,2-didodecanoyl-sn-glycerol 3-phosphate => 1-dodecanoyl-sn-glycerol 3-phosphate + Dodecanoate (n-C12:0) + H+ | periplasm | 3.1.1.4 | pldA [WP_038252972_1] | -
LPLIPAL1A120pp: Lysophospholipase L1 (2-acylglycerophosphotidate, n-C12:0) (periplasm) | 1-dodecanoyl-sn-glycerol 3-phosphate + H2O => Dodecanoate (n-C12:0) + Glycerol 3-phosphate + H+ | periplasm | 3.1.1.5 | WP_006818881.1 | -
PLIPA1G120pp: Phospholipase A1 (phosphatidylglycerol, n-C12:0) (periplasm) | H2O + Phosphatidylglycerol (didodecanoyl, n-C12:0) => 2-Acyl-sn-glycero-3-phosphoglycerol (n-C12:0) + Dodecanoate (n-C12:0) + H+ | periplasm | - | pldA [WP_038252972_1] | -
PLIPA2G120pp: Phospholipase A2 (phosphatidylglycerol, n-C12:0) (periplasm) | H2O + Phosphatidylglycerol (didodecanoyl, n-C12:0) => 1-Acyl-sn-glycero-3-phosphoglycerol (n-C12:0) + Dodecanoate (n-C12:0) + H+ | periplasm | - | pldA [WP_038252972_1] | -
LPLIPAL1G120pp: Lysophospholipase L1 (2-acylglycerophosphoglycerol, n-C12:0) (periplasm) | 1-Acyl-sn-glycero-3-phosphoglycerol (n-C12:0) + H2O => Dodecanoate (n-C12:0) + Glycerophosphoglycerol + H+ | periplasm | - | WP_006818881.1 | -
GPDDA4pp: Glycerophosphodiester phosphodiesterase (Glycerophosphoglycerol) | Glycerophosphoglycerol + H2O => Glycerol + Glycerol 3-phosphate + H+ | periplasm | 3.1.4.46 | WP_038256307.1 | -
CLPNS140pp: Cardiolipin synthase (periplasmic, n-C14:0) | 2 Phosphatidylglycerol (ditetradecanoyl, n-C14:0) <=> Cardiolipin (tetratetradecanoyl, n-C14:0) + Glycerol | periplasm | - | cls [WP_006820216_1] or WP_038258799.1 | -
CLPNH140pp: Cardiolipin hydrolase (periplasm, n-C14:0) | Cardiolipin (tetratetradecanoyl, n-C14:0) + H2O => H+ + 1,2-ditetradecanoyl-sn-glycerol 3-phosphate + Phosphatidylglycerol (ditetradecanoyl, n-C14:0) | periplasm | - | - | -
PLIPA1A140pp: Phospholipase A1 (phosphatidate, n-C14:0) (periplasm) | H2O + 1,2-ditetradecanoyl-sn-glycerol 3-phosphate => 2-tetradecanoyl-sn-glycerol 3-phosphate + Tetradecanoate (n-C14:0) | periplasm | 3.1.1.32 | pldA [WP_038252972_1] | -
PLIPA2A140pp: Phospholipase A2 (phosphatidate, n-C14:0) (periplasm) | H2O + 1,2-ditetradecanoyl-sn-glycerol 3-phosphate => 1-tetradecanoyl-sn-glycerol 3-phosphate + H+ + Tetradecanoate (n-C14:0) | periplasm | 3.1.1.4 | pldA [WP_038252972_1] | -
LPLIPAL1A140pp: Lysophospholipase L1 (2-acylglycerophosphotidate, n-C14:0) (periplasm) | 1-tetradecanoyl-sn-glycerol 3-phosphate + H2O => Glycerol 3-phosphate + H+ + Tetradecanoate (n-C14:0) | periplasm | 3.1.1.5 | WP_006818881.1 | -
PLIPA1G140pp: Phospholipase A1 (phosphatidylglycerol, n-C14:0) (periplasm) | H2O + Phosphatidylglycerol (ditetradecanoyl, n-C14:0) => 2-Acyl-sn-glycero-3-phosphoglycerol (n-C14:0) + H+ + Tetradecanoate (n-C14:0) | periplasm | - | pldA [WP_038252972_1] | -
PLIPA2G140pp: Phospholipase A2 (phosphatidylglycerol, n-C14:0) (periplasm) | H2O + Phosphatidylglycerol (ditetradecanoyl, n-C14:0) => 1-Acyl-sn-glycero-3-phosphoglycerol (n-C14:0) + H+ + Tetradecanoate (n-C14:0) | periplasm | - | pldA [WP_038252972_1] | -
LPLIPAL1G140pp: Lysophospholipase L1 (2-acylglycerophosphoglycerol, n-C14:0) (periplasm) | 1-Acyl-sn-glycero-3-phosphoglycerol (n-C14:0) + H2O => Glycerophosphoglycerol + H+ + Tetradecanoate (n-C14:0) | periplasm | - | WP_006818881.1 | -
CLPNS141pp: Cardiolipin synthase (periplasmic, n-C14:1) | 2 Phosphatidylglycerol (ditetradec-7-enoyl, n-C14:1) <=> Cardiolipin (tetratetradec-7-enoyl, n-C14:1) + Glycerol | periplasm | - | cls [WP_006820216_1] or WP_038258799.1 | -
CLPNH141pp: Cardiolipin hydrolase (periplasm, n-C14:1) | Cardiolipin (tetratetradec-7-enoyl, n-C14:1) + H2O => H+ + 1,2-ditetradec-7-enoyl-sn-glycerol 3-phosphate + Phosphatidylglycerol (ditetradec-7-enoyl, n-C14:1) | periplasm | - | - | -
PLIPA1A141pp: Phospholipase A1 (phosphatidate, n-C14:1) (periplasm) | H2O + 1,2-ditetradec-7-enoyl-sn-glycerol 3-phosphate => 2-tetradec-7-enoyl-sn-glycerol 3-phosphate + Tetradecenoate (n-C14:1) | periplasm | 3.1.1.32 | pldA [WP_038252972_1] | -
PLIPA2A141pp: Phospholipase A2 (phosphatidate, n-C14:1) (periplasm) | H2O + 1,2-ditetradec-7-enoyl-sn-glycerol 3-phosphate => 1-tetradec-7-enoyl-sn-glycerol 3-phosphate + H+ + Tetradecenoate (n-C14:1) | periplasm | 3.1.1.4 | pldA [WP_038252972_1] | -
LPLIPAL1A141pp: Lysophospholipase L1 (2-acylglycerophosphotidate, n-C14:1) (periplasm) | 1-tetradec-7-enoyl-sn-glycerol 3-phosphate + H2O => Glycerol 3-phosphate + H+ + Tetradecenoate (n-C14:1) | periplasm | 3.1.1.5 | WP_006818881.1 | -
PLIPA1G141pp: Phospholipase A1 (phosphatidylglycerol, n-C14:1) (periplasm) | H2O + Phosphatidylglycerol (ditetradec-7-enoyl, n-C14:1) => 2-Acyl-sn-glycero-3-phosphoglycerol (n-C14:1) + H+ + Tetradecenoate (n-C14:1) | periplasm | - | pldA [WP_038252972_1] | -
PLIPA2G141pp: Phospholipase A2 (phosphatidylglycerol, n-C14:1) (periplasm) | H2O + Phosphatidylglycerol (ditetradec-7-enoyl, n-C14:1) => 1-Acyl-sn-glycero-3-phosphoglycerol (n-C14:1) + H+ + Tetradecenoate (n-C14:1) | periplasm | - | pldA [WP_038252972_1] | -
LPLIPAL1G141pp: Lysophospholipase L1 (2-acylglycerophosphoglycerol, n-C14:1) (periplasm) | 1-Acyl-sn-glycero-3-phosphoglycerol (n-C14:1) + H2O => Glycerophosphoglycerol + H+ + Tetradecenoate (n-C14:1) | periplasm | - | WP_006818881.1 | -
CLPNS160pp: Cardiolipin synthase (periplasmic, n-C16:0) | 2 Phosphatidylglycerol (dihexadecanoyl, n-C16:0) <=> Cardiolipin (tetrahexadecanoyl, n-C16:0) + Glycerol | periplasm | - | cls [WP_006820216_1] or WP_038258799.1 | -
CLPNH160pp: Cardiolipin hydrolase (periplasm, n-C16:0) | Cardiolipin (tetrahexadecanoyl, n-C16:0) + H2O => H+ + 1,2-dihexadecanoyl-sn-glycerol 3-phosphate + Phosphatidylglycerol (dihexadecanoyl, n-C16:0) | periplasm | - | - | -
PLIPA1A160pp: Phospholipase A1 (phosphatidate, n-C16:0) (periplasm) | H2O + 1,2-dihexadecanoyl-sn-glycerol 3-phosphate => 2-hexadecanoyl-sn-glycerol 3-phosphate + Hexadecanoate (n-C16:0) | periplasm | 3.1.1.32 | pldA [WP_038252972_1] | -
PLIPA2A160pp: Phospholipase A2 (phosphatidate, n-C16:0) (periplasm) | H2O + 1,2-dihexadecanoyl-sn-glycerol 3-phosphate => 1-hexadecanoyl-sn-glycerol 3-phosphate + H+ + Hexadecanoate (n-C16:0) | periplasm | 3.1.1.4 | pldA [WP_038252972_1] | -
LPLIPAL1A160pp: Lysophospholipase L1 (2-acylglycerophosphotidate, n-C16:0) (periplasm) | 1-hexadecanoyl-sn-glycerol 3-phosphate + H2O => Glycerol 3-phosphate + H+ + Hexadecanoate (n-C16:0) | periplasm | 3.1.1.5 | WP_006818881.1 | -
PLIPA1G160pp: Phospholipase A1 (phosphatidylglycerol, n-C16:0) (periplasm) | H2O + Phosphatidylglycerol (dihexadecanoyl, n-C16:0) => 2-Acyl-sn-glycero-3-phosphoglycerol (n-C16:0) + H+ + Hexadecanoate (n-C16:0) | periplasm | - | pldA [WP_038252972_1] | -
PLIPA2G160pp: Phospholipase A2 (phosphatidylglycerol, n-C16:0) (periplasm) | H2O + Phosphatidylglycerol (dihexadecanoyl, n-C16:0) => 1-Acyl-sn-glycero-3-phosphoglycerol (n-C16:0) + H+ + Hexadecanoate (n-C16:0) | periplasm | - | pldA [WP_038252972_1] | -
LPLIPAL1G160pp: Lysophospholipase L1 (2-acylglycerophosphoglycerol, n-C16:0) (periplasm) | 1-Acyl-sn-glycero-3-phosphoglycerol (n-C16:0) + H2O => Glycerophosphoglycerol + H+ + Hexadecanoate (n-C16:0) | periplasm | - | WP_006818881.1 | -
CLPNS161pp: Cardiolipin synthase (periplasmic, n-C16:1) | 2 Phosphatidylglycerol (dihexadec-9-enoyl, n-C16:1) <=> Cardiolipin (tetrahexadec-9-enoyl, n-C16:1) + Glycerol | periplasm | - | cls [WP_006820216_1] or WP_038258799.1 | -
CLPNH161pp: Cardiolipin hydrolase (periplasm, n-C16:1) | Cardiolipin (tetrahexadec-9-enoyl, n-C16:1) + H2O => H+ + 1,2-dihexadec-9-enoyl-sn-glycerol 3-phosphate + Phosphatidylglycerol (dihexadec-9-enoyl, n-C16:1) | periplasm | - | - | -
PAPA161pp: Phosphatidate phosphatase (periplasmic, n-C16:1) | H2O + 1,2-dihexadec-9-enoyl-sn-glycerol 3-phosphate => 1,2-Diacyl-sn-glycerol (dihexadec-9-enoyl, n-C16:1) + Phosphate | periplasm | - | WP_038257866.1 | -
PLIPA1A161pp: Phospholipase A1 (phosphatidate, n-C16:1) (periplasm) | H2O + 1,2-dihexadec-9-enoyl-sn-glycerol 3-phosphate => 2-hexadec-9-enoyl-sn-glycerol 3-phosphate + Hexadecenoate (n-C16:1) | periplasm | - | pldA [WP_038252972_1] | -
PLIPA2A161pp: Phospholipase A2 (phosphatidate, n-C16:1) (periplasm) | H2O + 1,2-dihexadec-9-enoyl-sn-glycerol 3-phosphate => 1-hexadec-9-enoyl-sn-glycerol 3-phosphate + H+ + Hexadecenoate (n-C16:1) | periplasm | - | pldA [WP_038252972_1] | -
LPLIPAL1A161pp: Lysophospholipase L1 (2-acylglycerophosphotidate, n-C16:1) (periplasm) | 1-hexadec-9-enoyl-sn-glycerol 3-phosphate + H2O => Glycerol 3-phosphate + H+ + Hexadecenoate (n-C16:1) | periplasm | - | WP_006818881.1 | -
PLIPA1G161pp: Phospholipase A1 (phosphatidylglycerol, n-C16:1) (periplasm) | H2O + Phosphatidylglycerol (dihexadec-9-enoyl, n-C16:1) => 2-Acyl-sn-glycero-3-phosphoglycerol (n-C16:1) + H+ + Hexadecenoate (n-C16:1) | periplasm | - | pldA [WP_038252972_1] | -
PLIPA2G161pp: Phospholipase A2 (phosphatidylglycerol, n-C16:1) (periplasm) | H2O + Phosphatidylglycerol (dihexadec-9-enoyl, n-C16:1) => 1-Acyl-sn-glycero-3-phosphoglycerol (n-C16:1) + H+ + Hexadecenoate (n-C16:1) | periplasm | - | pldA [WP_038252972_1] | -
LPLIPAL1G161pp: Lysophospholipase L1 (2-acylglycerophosphoglycerol, n-C16:1) (periplasm) | 1-Acyl-sn-glycero-3-phosphoglycerol (n-C16:1) + H2O => Glycerophosphoglycerol + H+ + Hexadecenoate (n-C16:1) | periplasm | - | WP_006818881.1 | -
CLPNS180pp: Cardiolipin synthase (periplasmic, n-C18:0) | 2 Phosphatidylglycerol (dioctadecanoyl, n-C18:0) <=> Cardiolipin (tetraoctadecanoyl, n-C18:0) + Glycerol | periplasm | - | cls [WP_006820216_1] or WP_038258799.1 | -
CLPNH180pp: Cardiolipin hydrolase (periplasm, n-C18:0) | Cardiolipin (tetraoctadecanoyl, n-C18:0) + H2O => H+ + 1,2-dioctadecanoyl-sn-glycerol 3-phosphate + Phosphatidylglycerol (dioctadecanoyl, n-C18:0) | periplasm | - | - | -
PLIPA1A180pp: Phospholipase A1 (phosphatidate, n-C18:0) (periplasm) | H2O + 1,2-dioctadecanoyl-sn-glycerol 3-phosphate => 2-octadecanoyl-sn-glycerol 3-phosphate + Octadecanoate (n-C18:0) | periplasm | 3.1.1.32 | pldA [WP_038252972_1] | -
PLIPA2A180pp: Phospholipase A2 (phosphatidate, n-C18:0) (periplasm) | H2O + 1,2-dioctadecanoyl-sn-glycerol 3-phosphate => 1-octadecanoyl-sn-glycerol 3-phosphate + H+ + Octadecanoate (n-C18:0) | periplasm | 3.1.1.4 | pldA [WP_038252972_1] | -
LPLIPAL1A180pp: Lysophospholipase L1 (2-acylglycerophosphotidate, n-C18:0) (periplasm) | 1-octadecanoyl-sn-glycerol 3-phosphate + H2O => Glycerol 3-phosphate + H+ + Octadecanoate (n-C18:0) | periplasm | 3.1.1.5 | WP_006818881.1 | -
PLIPA1G180pp: Phospholipase A1 (phosphatidylglycerol, n-C18:0) (periplasm) | H2O + Phosphatidylglycerol (dioctadecanoyl, n-C18:0) => 2-Acyl-sn-glycero-3-phosphoglycerol (n-C18:0) + H+ + Octadecanoate (n-C18:0) | periplasm | - | pldA [WP_038252972_1] | -
PLIPA2G180pp: Phospholipase A2 (phosphatidylglycerol, n-C18:0) (periplasm) | H2O + Phosphatidylglycerol (dioctadecanoyl, n-C18:0) => 1-Acyl-sn-glycero-3-phosphoglycerol (n-C18:0) + H+ + Octadecanoate (n-C18:0) | periplasm | - | pldA [WP_038252972_1] | -
LPLIPAL1G180pp: Lysophospholipase L1 (2-acylglycerophosphoglycerol, n-C18:0) (periplasm) | 1-Acyl-sn-glycero-3-phosphoglycerol (n-C18:0) + H2O => Glycerophosphoglycerol + H+ + Octadecanoate (n-C18:0) | periplasm | - | WP_006818881.1 | -
CLPNS181pp: Cardiolipin synthase (periplasmic, n-C18:1) | 2 Phosphatidylglycerol (dioctadec-11-enoyl, n-C18:1) <=> Cardiolipin (tetraoctadec-11-enoyl, n-C18:1) + Glycerol | periplasm | - | cls [WP_006820216_1] or WP_038258799.1 | -
CLPNH181pp: Cardiolipin hydrolase (periplasm, n-C18:1) | Cardiolipin (tetraoctadec-11-enoyl, n-C18:1) + H2O => H+ + 1,2-dioctadec-11-enoyl-sn-glycerol 3-phosphate + Phosphatidylglycerol (dioctadec-11-enoyl, n-C18:1) | periplasm | - | - | -
PAPA181pp: Phosphatidate phosphatase (periplasmic, n-C18:1) | H2O + 1,2-dioctadec-11-enoyl-sn-glycerol 3-phosphate => 1,2-Diacyl-sn-glycerol (dioctadec-11-enoyl, n-C18:1) + Phosphate | periplasm | - | WP_038257866.1 | -
PLIPA1A181pp: Phospholipase A1 (phosphatidate, n-C18:1) (periplasm) | H2O + 1,2-dioctadec-11-enoyl-sn-glycerol 3-phosphate => 2-octadec-11-enoyl-sn-glycerol 3-phosphate + Octadecenoate (n-C18:1) | periplasm | - | pldA [WP_038252972_1] | -
PLIPA2A181pp: Phospholipase A2 (phosphatidate, n-C18:1) (periplasm) | H2O + 1,2-dioctadec-11-enoyl-sn-glycerol 3-phosphate => 1-octadec-11-enoyl-sn-glycerol 3-phosphate + H+ + Octadecenoate (n-C18:1) | periplasm | - | pldA [WP_038252972_1] | -
LPLIPAL1A181pp: Lysophospholipase L1 (2-acylglycerophosphotidate, n-C18:1) (periplasm) | 1-octadec-11-enoyl-sn-glycerol 3-phosphate + H2O => Glycerol 3-phosphate + H+ + Octadecenoate (n-C18:1) | periplasm | - | WP_006818881.1 | -
PLIPA1G181pp: Phospholipase A1 (phosphatidylglycerol, n-C18:1) (periplasm) | H2O + Phosphatidylglycerol (dioctadec-11-enoyl, n-C18:1) => 2-Acyl-sn-glycero-3-phosphoglycerol (n-C18:1) + H+ + Octadecenoate (n-C18:1) | periplasm | - | pldA [WP_038252972_1] | -
PLIPA2G181pp: Phospholipase A2 (phosphatidylglycerol, n-C18:1) (periplasm) | H2O + Phosphatidylglycerol (dioctadec-11-enoyl, n-C18:1) => 1-Acyl-sn-glycero-3-phosphoglycerol (n-C18:1) + H+ + Octadecenoate (n-C18:1) | periplasm | - | pldA [WP_038252972_1] | -
LPLIPAL1G181pp: Lysophospholipase L1 (2-acylglycerophosphoglycerol, n-C18:1) (periplasm) | 1-Acyl-sn-glycero-3-phosphoglycerol (n-C18:1) + H2O => Glycerophosphoglycerol + H+ + Octadecenoate (n-C18:1) | periplasm | - | WP_006818881.1 | -
PGPP140pp: Phosphatidylglycerol phosphate phosphatase (periplasm, n-C14:0) | H2O + Phosphatidylglycerophosphate (ditetradecanoyl, n-C14:0) => Phosphatidylglycerol (ditetradecanoyl, n-C14:0) + Phosphate | periplasm | - | pgpA [WP_038254232_1] or WP_038257866.1 | -
PGPP141pp: Phosphatidylglycerol phosphate phosphatase (periplasm, n-C14:1) | H2O + Phosphatidylglycerophosphate (ditetradec-7-enoyl, n-C14:1) => Phosphatidylglycerol (ditetradec-7-enoyl, n-C14:1) + Phosphate | periplasm | - | pgpA [WP_038254232_1] or WP_038257866.1 | -
PGPP160pp: Phosphatidylglycerol phosphate phosphatase (periplasm, n-C16:0) | H2O + Phosphatidylglycerophosphate (dihexadecanoyl, n-C16:0) => Phosphatidylglycerol (dihexadecanoyl, n-C16:0) + Phosphate | periplasm | 3.1.3.27 | pgpA [WP_038254232_1] or WP_038257866.1 | -
PGPP161pp: Phosphatidylglycerol phosphate phosphatase (periplasm, n-C16:1) | H2O + Phosphatidylglycerophosphate (dihexadec-9-enoyl, n-C16:1) => Phosphatidylglycerol (dihexadec-9-enoyl, n-C16:1) + Phosphate | periplasm | 3.1.3.27 | pgpA [WP_038254232_1] or WP_038257866.1 | -
PGPP180pp: Phosphatidylglycerol phosphate phosphatase (periplasm, n-C18:0) | H2O + Phosphatidylglycerophosphate (dioctadecanoyl, n-C18:0) => Phosphatidylglycerol (dioctadecanoyl, n-C18:0) + Phosphate | periplasm | 3.1.3.27 | pgpA [WP_038254232_1] or WP_038257866.1 | -
PGPP181pp: Phosphatidylglycerol phosphate phosphatase (periplasm, n-C18:1) | H2O + Phosphatidylglycerophosphate (dioctadec-11-enoyl, n-C18:1) => Phosphatidylglycerol (dioctadec-11-enoyl, n-C18:1) + Phosphate | periplasm | 3.1.3.27 | pgpA [WP_038254232_1] or WP_038257866.1 | -
PLIPA1E120pp: Phospholipase A1 (phosphatidylethanolamine, n-C12:0) (periplasm) | H2O + Phosphatidylethanolamine (didodecanoyl, n-C12:0) => 2-Acyl-sn-glycero-3-phosphoethanolamine (n-C12:0) + Dodecanoate (n-C12:0) + H+ | periplasm | - | pldA [WP_038252972_1] | -
PLIPA1E140pp: Phospholipase A1 (phosphatidylethanolamine, n-C14:0) (periplasm) | H2O + Phosphatidylethanolamine (ditetradecanoyl, n-C14:0) => 2-Acyl-sn-glycero-3-phosphoethanolamine (n-C14:0) + H+ + Tetradecanoate (n-C14:0) | periplasm | - | pldA [WP_038252972_1] | -
PLIPA1E141pp: Phospholipase A1 (phosphatidylethanolamine, n-C14:1) (periplasm) | H2O + Phosphatidylethanolamine (ditetradec-7-enoyl, n-C14:1) => 2-Acyl-sn-glycero-3-phosphoethanolamine (n-C14:1) + H+ + Tetradecenoate (n-C14:1) | periplasm | - | pldA [WP_038252972_1] | -
PLIPA1E160pp: Phospholipase A1 (phosphatidylethanolamine, n-C16:0) (periplasm) | H2O + Phosphatidylethanolamine (dihexadecanoyl, n-C16:0) => 2-Acyl-sn-glycero-3-phosphoethanolamine (n-C16:0) + H+ + Hexadecanoate (n-C16:0) | periplasm | 3.1.1.32 | pldA [WP_038252972_1] | -
PLIPA1E161pp: Phospholipase A1 (phosphatidylethanolamine, n-C16:1) (periplasm) | H2O + Phosphatidylethanolamine (dihexadec-9enoyl, n-C16:1) => 2-Acyl-sn-glycero-3-phosphoethanolamine (n-C16:1) + H+ + Hexadecenoate (n-C16:1) | periplasm | - | pldA [WP_038252972_1] | -
PLIPA1E180pp: Phospholipase A1 (phosphatidylethanolamine, n-C18:0) (periplasm) | H2O + Phosphatidylethanolamine (dioctadecanoyl, n-C18:0) => 2-Acyl-sn-glycero-3-phosphoethanolamine (n-C18:0) + H+ + Octadecanoate (n-C18:0) | periplasm | 3.1.1.32 | pldA [WP_038252972_1] | -
PLIPA1E181pp: Phospholipase A1 (phosphatidylethanolamine, n-C18:1) (periplasm) | H2O + Phosphatidylethanolamine (dioctadec-11-enoyl, n-C18:1) => 2-Acyl-sn-glycero-3-phosphoethanolamine (n-C18:1) + H+ + Octadecenoate (n-C18:1) | periplasm | - | pldA [WP_038252972_1] | -
PLIPA2E120pp: Phospholipase A2 (phosphatidylethanolamine, n-C12:0) (periplasm) | H2O + Phosphatidylethanolamine (didodecanoyl, n-C12:0) => 1-Acyl-sn-glycero-3-phosphoethanolamine (n-C12:0) + Dodecanoate (n-C12:0) + H+ | periplasm | - | pldA [WP_038252972_1] | -
LPLIPAL1E120pp: Lysophospholipase L1 (2-acylglycerophosphoethanolamine, n-C12:0) (periplasm) | 1-Acyl-sn-glycero-3-phosphoethanolamine (n-C12:0) + H2O => Dodecanoate (n-C12:0) + Sn-Glycero-3-phosphoethanolamine + H+ | periplasm | - | WP_006818881.1 | -
GPDDA2pp: Glycerophosphodiester phosphodiesterase (Glycerophosphoethanolamine) | Sn-Glycero-3-phosphoethanolamine + H2O => Ethanolamine + Glycerol 3-phosphate + H+ | periplasm | 3.1.4.46 | WP_038256307.1 | -
PLIPA2E140pp: Phospholipase A2 (phosphatidylethanolamine, n-C14:0) (periplasm) | H2O + Phosphatidylethanolamine (ditetradecanoyl, n-C14:0) => 1-Acyl-sn-glycero-3-phosphoethanolamine (n-C14:0) + H+ + Tetradecanoate (n-C14:0) | periplasm | - | pldA [WP_038252972_1] | -
LPLIPAL1E140pp: Lysophospholipase L1 (2-acylglycerophosphoethanolamine, n-C14:0) (periplasm) | 1-Acyl-sn-glycero-3-phosphoethanolamine (n-C14:0) + H2O => Sn-Glycero-3-phosphoethanolamine + H+ + Tetradecanoate (n-C14:0) | periplasm | - | WP_006818881.1 | -
PLIPA2E141pp: Phospholipase A2 (phosphatidylethanolamine, n-C14:1) (periplasm) | H2O + Phosphatidylethanolamine (ditetradec-7-enoyl, n-C14:1) => 1-Acyl-sn-glycero-3-phosphoethanolamine (n-C14:1) + H+ + Tetradecenoate (n-C14:1) | periplasm | - | pldA [WP_038252972_1] | -
LPLIPAL1E141pp: Lysophospholipase L1 (2-acylglycerophosphoethanolamine, n-C14:1) (periplasm) | 1-Acyl-sn-glycero-3-phosphoethanolamine (n-C14:1) + H2O => Sn-Glycero-3-phosphoethanolamine + H+ + Tetradecenoate (n-C14:1) | periplasm | - | WP_006818881.1 | -
PLIPA2E160pp: Phospholipase A2 (phosphatidylethanolamine, n-C16:0) (periplasm) | H2O + Phosphatidylethanolamine (dihexadecanoyl, n-C16:0) => 1-Acyl-sn-glycero-3-phosphoethanolamine (n-C16:0) + H+ + Hexadecanoate (n-C16:0) | periplasm | - | pldA [WP_038252972_1] | -
LPLIPAL1E160pp: Lysophospholipase L1 (2-acylglycerophosphoethanolamine, n-C16:0) (periplasm) | 1-Acyl-sn-glycero-3-phosphoethanolamine (n-C16:0) + H2O => Sn-Glycero-3-phosphoethanolamine + H+ + Hexadecanoate (n-C16:0) | periplasm | - | WP_006818881.1 | -
PLIPA2E161pp: Phospholipase A2 (phosphatidylethanolamine, n-C16:1) (periplasm) | H2O + Phosphatidylethanolamine (dihexadec-9enoyl, n-C16:1) => 1-Acyl-sn-glycero-3-phosphoethanolamine (n-C16:1) + H+ + Hexadecenoate (n-C16:1) | periplasm | - | pldA [WP_038252972_1] | -
LPLIPAL1E161pp: Lysophospholipase L1 (2-acylglycerophosphoethanolamine, n-C16:1) (periplasm) | 1-Acyl-sn-glycero-3-phosphoethanolamine (n-C16:1) + H2O => Sn-Glycero-3-phosphoethanolamine + H+ + Hexadecenoate (n-C16:1) | periplasm | - | WP_006818881.1 | -
PLIPA2E180pp: Phospholipase A2 (phosphatidylethanolamine, n-C18:0) (periplasm) | H2O + Phosphatidylethanolamine (dioctadecanoyl, n-C18:0) => 1-Acyl-sn-glycero-3-phosphoethanolamine (n-C18:0) + H+ + Octadecanoate (n-C18:0) | periplasm | - | pldA [WP_038252972_1] | -
LPLIPAL1E180pp: Lysophospholipase L1 (2-acylglycerophosphoethanolamine, n-C18:0) (periplasm) | 1-Acyl-sn-glycero-3-phosphoethanolamine (n-C18:0) + H2O => Sn-Glycero-3-phosphoethanolamine + H+ + Octadecanoate (n-C18:0) | periplasm | - | WP_006818881.1 | -
PLIPA2E181pp: Phospholipase A2 (phosphatidylethanolamine, n-C18:1) (periplasm) | H2O + Phosphatidylethanolamine (dioctadec-11-enoyl, n-C18:1) => 1-Acyl-sn-glycero-3-phosphoethanolamine (n-C18:1) + H+ + Octadecenoate (n-C18:1) | periplasm | - | pldA [WP_038252972_1] | -
LPLIPAL1E181pp: Lysophospholipase L1 (2-acylglycerophosphoethanolamine, n-C18:1) (periplasm) | 1-Acyl-sn-glycero-3-phosphoethanolamine (n-C18:1) + H2O => Sn-Glycero-3-phosphoethanolamine + H+ + Octadecenoate (n-C18:1) | periplasm | - | WP_006818881.1 | -